blankName (saracardoso/Metabolic_Models): Vitamin A metabolism
Organism: Homo sapiens
6 reactions and 7 genes.

reaction | equation | compartment | EC | gene rule | PMID
MAR01501: Lecithin Retinol Acyltransferase | PC-LD pool + retinol => 2-lysolecithin pool + retinyl-ester | cytosol | - | LRAT | 14596594, 1503811, 15474300
MAR01506: Lecithin Retinol Acyltransferase (11-Cis) | 11-cis-retinol + PC-LD pool => 2-lysolecithin pool + retinyl-ester | cytosol | 1.14.14.1 | - | 1503811 Closed in the default model.
MAR01507: Lecithin Retinol Acyltransferase (9-Cis) | 9-cis-retinol + PC-LD pool => 2-lysolecithin pool + Fatty Acid 9-Cis-Retinol | cytosol | 5.4.99.7 | - | 1503811 Closed in the default model.
MAR01690: Retinol Dehydrogenase (9-Cis, NADPH) | 9-cis-retinol + NADP+ => 9-cis-retinal + H+ + NADPH | cytosol | 1.1.1.105 | RDH11 or RDH8 or RDH12 or RDH13 or SDR16C5 or RDH14 | 12226107, 12372410, 12435598, 1503811, 15258582, 15322982 Closed in the default model.
MAR02993: RE1906C | 9-cis-retinal + H+ + NADPH + O2 => 4-OH-retinal + H2O + NADP+ | cytosol | 2.5.1.18 | - | 9647871 Closed in the default model.
MAR02960: RE1905C | 11-cis-retinal + H+ + NADPH + O2 => 4-OH-9-cis-retinal + H2O + NADP+ | cytosol | 2.5.1.18 | - | 9647871 Closed in the default model.

Genes: LRAT, RDH11, RDH8, RDH12, RDH13, SDR16C5, RDH14